Model Exported from COBRA Toolbox (emilpaulitz/PCM): MetaCyc:pyrimidine ribonucleosides salvage I
Organism: Arabidopsis thaliana
3 reactions and 4 genes.

1. ATP:cytidine 5'-phosphotransferase, EC 2.7.1.213, 2.7.1.48
   Adenosine 5-triphosphate + Cytidine -> Adenosine 5-diphosphate + Cytidine 5-monophosphate + H+, proton  (chloroplast)
   Genes: UKL2 [At3g27190] or UK/UPRT1 [At5g40870]
   Rhea 24674, 24675; KEGG R00513; MetaNetX MNXR190860
   Note: Imported from aragem model, gpr from Uniprot

2. cytidine aminohydrolase, EC 3.5.4.5
   H2O, water + H+, proton + Cytidine -> Ammonia + Uridine  (chloroplast)
   Genes: Potri.006G150600 or Potri.018G066400
   Rhea 16069, 16070; KEGG R01878; MetaNetX MNXR190856
   Note: Evidence and GPR from Uniprot or BRENDA

3. ATP:uridine 5'-phosphotransferase, EC 2.7.1.213, 2.7.1.48
   Adenosine 5-triphosphate + Uridine -> Adenosine 5-diphosphate + H+, proton + Uridine 5-phosphate  (chloroplast)
   Genes: UKL2 [At3g27190] or UK/UPRT1 [At5g40870]
   Rhea 16825, 16826; KEGG R00964; MetaNetX MNXR188986
   Note: Imported from aragem model, gpr from Uniprot

Genes: UKL2, UK/UPRT1, Potri.006G150600, Potri.018G066400